RM11 (cdanielmachado/yeast_36_strains): Fructose and mannose metabolism
Organism: Saccharomyces cerevisiae S288C
6 reactions and 7 genes.
The model file names no subsystems; reactions are grouped by the subsystem or pathway that their identifiers have in BiGG, VMH, KEGG or MetaCyc, so a group may be only a fragment of its pathway.

1. D Fructose 1 phosphate D glyceraldehyde 3 phosphate lyase, EC 4.1.2.13
   D-Fructose 1-phosphate <=> Dihydroxyacetone phosphate + D-Glyceraldehyde  (cytosol)
   Genes: FBA1 [YKL060C]

2. Mannose 1 phosphate guanylyltransferase, EC 2.7.7.13
   GTP + H+ + D-Mannose 1-phosphate => GDP-D-mannose + Diphosphate  (cytosol)
   Genes: PSA1 [YDL055C]

3. D sorbitol reductase, EC 1.1.1.19, 1.1.1.2, 1.1.1.21
   D-Glucose + H+ + NADPH => NADP+ + D-Sorbitol  (cytosol)
   Genes: GRE3 [YHR104W]

4. D sorbitol dehydrogenase  D fructose producing, EC 1.1.1.14, 1.1.1.15
   NAD+ + D-Sorbitol => D-Fructose + H+ + NADH  (cytosol)
   Genes: SOR1 [YJR159W]

5. Fructose 2 6 bisphosphate 2 phosphatase, EC 3.1.3.46
   D Fructose 2 6 bisphosphate + H2O => D-Fructose 6-phosphate + Phosphate  (cytosol)
   Genes: FBP26 [YJL155C]

6. 6 phosphofructo 2 kinase, EC 2.7.1.105
   ATP + D-Fructose 6-phosphate => ADP + D Fructose 2 6 bisphosphate + H+  (cytosol)
   Genes: PFK26 [YIL107C] or PFK27 [YOL136C]